D-Glutamine and D-glutamate metabolism in Lactiplantibacillus plantarum
Subsystem of Lactobacillus plantarum strain 8 RA-3 (Tjmoutinho/Lactobacillus), a genome-scale metabolic model of Lactiplantibacillus plantarum. It holds 3 reactions and 3 genes.
The model file names no subsystems; reactions are grouped by the subsystem or pathway that their identifiers have in BiGG, VMH, KEGG or MetaCyc, so a group may be only a fragment of its pathway.

1. glutamate racemase (rxn00193_c), EC 5.1.1.3
   L-Glutamate <=> D-Glutamate  (cytosol)
   Genes: 1590_._172_._peg_._1387 or 1590_._172_._peg_._2071

2. UDP-N-acetylmuramoyl-L-alanine:D-glutamate ligase(ADP-forming) (rxn02008_c), EC 6.3.2.9
   ATP + D-Glutamate + UDP-N-acetylmuramoyl-L-alanine => ADP + Phosphate + H+ + UDP-N-acetylmuramoyl-L-alanyl-D-glutamate  (cytosol)
   Genes: 1590_._172_._peg_._2061

3. UDP-N-acetylmuramate:L-alanine ligase (ADP-forming) (rxn02286_c), EC 6.3.2.8
   ATP + L-Alanine + UDP-MurNAc => ADP + Phosphate + H+ + UDP-N-acetylmuramoyl-L-alanine  (cytosol)

Genes: 1590_._172_._peg_._2061, 1590_._172_._peg_._1387, 1590_._172_._peg_._2071